# Carbon fixation pathways in prokaryotes - Serratia sp. AS13
KEGG pathway sra00720
Organism: Serratia sp. AS13 (Prokaryotes > Bacteria > Enterobacteria > Serratia)
The steps and any description are KEGG's general ones. This genome's genes are matched to them by orthology.
Class: Metabolism > Energy metabolism

## Phosphate acetyltransferase-acetate kinase pathway, acetyl-CoA => acetate (module M00579, complete in this genome)
Step 1: Acetyl-CoA <=> Acetyl phosphate. Acetyl-CoA + Orthophosphate <=> CoA + Acetyl phosphate (R00230, EC 2.3.1.8). Catalysed by phosphate acetyltransferase: SerAS13_3517.
Step 2: Acetyl phosphate <=> Acetate. ATP + Acetate <=> ADP + Acetyl phosphate (R00315, EC 2.7.2.1). Catalysed by acetate kinase: SerAS13_3516.

## Reductive citrate cycle (Arnon-Buchanan cycle) (module M00173, partly present)
Step 1: Acetyl-CoA => Pyruvate. 2 Reduced ferredoxin + Acetyl-CoA + CO2 + 2 H+ <=> 2 Oxidized ferredoxin + Pyruvate + CoA (R01196, EC 1.2.7.1). Catalysed by pyruvate-ferredoxin/flavodoxin oxidoreductase: SerAS13_2601. Alternatively: Pyruvate + CoA + Oxidized flavodoxin <=> Acetyl-CoA + CO2 + Reduced flavodoxin (R10866, EC 1.2.8.1). Catalysed by pyruvate-ferredoxin/flavodoxin oxidoreductase: SerAS13_2601.
Step 2: Pyruvate => Phosphoenolpyruvate. ATP + Pyruvate + H2O <=> AMP + Phosphoenolpyruvate + Orthophosphate (R00199, EC 2.7.9.2). Catalysed by pyruvate, water dikinase: SerAS13_2117.
Step 3: Phosphoenolpyruvate => Oxaloacetate. Orthophosphate + Oxaloacetate <=> H2O + Phosphoenolpyruvate + CO2 (R00345, EC 4.1.1.31). Catalysed by phosphoenolpyruvate carboxylase: SerAS13_4878.
Step 4: Oxaloacetate => (S)-Malate. (S)-Malate + NAD+ <=> Oxaloacetate + NADH + H+ (R00342, EC 1.1.1.37). Catalysed by malate dehydrogenase: SerAS13_0409.
Step 5: (S)-Malate <=> Fumarate. (S)-Malate <=> Fumarate + H2O (R01082, EC 4.2.1.2). Catalysed by fumarate hydratase, class I: SerAS13_4226; fumarate hydratase, class II: SerAS13_2227.
Step 6: Fumarate <=> Succinate. Quinone + Succinate <=> Hydroquinone + Fumarate (R02164, EC 1.3.5.1). Catalysed by succinate dehydrogenase flavoprotein subunit: SerAS13_1237; succinate dehydrogenase iron-sulfur subunit: SerAS13_1238; succinate dehydrogenase cytochrome b subunit: SerAS13_1235; succinate dehydrogenase membrane anchor subunit: SerAS13_1236; succinate dehydrogenase flavoprotein subunit: SerAS13_0358; succinate dehydrogenase iron-sulfur subunit: SerAS13_0357; succinate dehydrogenase subunit C: SerAS13_0356; succinate dehydrogenase subunit D: SerAS13_0355.
Step 7: Succinate => Succinyl-CoA. ATP + Succinate + CoA <=> ADP + Orthophosphate + Succinyl-CoA (R00405, EC 6.2.1.5). Catalysed by succinyl-CoA synthetase alpha subunit: SerAS13_1242; succinyl-CoA synthetase beta subunit: SerAS13_1241.
Step 8: Succinyl-CoA => 2-Oxoglutarate. Reaction R01197. No gene is listed for this step.
Step 9: 2-Oxoglutarate => Isocitrate. Isocitrate + NADP+ <=> 2-Oxoglutarate + CO2 + NADPH + H+ (R00267, EC 1.1.1.42). Catalysed by isocitrate dehydrogenase: SerAS13_1977.
Step 10: Isocitrate => cis-Aconitate. Isocitrate <=> cis-Aconitate + H2O (R01900, EC 4.2.1.3). Catalysed by aconitate hydratase: SerAS13_2651; aconitate hydratase 2 / 2-methylisocitrate dehydratase: SerAS13_4212.
Step 11: cis-Aconitate => Citrate. Citrate <=> cis-Aconitate + H2O (R01325, EC 4.2.1.3). Catalysed by aconitate hydratase: SerAS13_2651; aconitate hydratase 2 / 2-methylisocitrate dehydratase: SerAS13_4212.
Step 12: Citrate => (3S)-Citryl-CoA. Reaction R01322. No gene is listed for this step.
Step 13: (3S)-Citryl-CoA => Oxaloacetate + Acetyl-CoA. Reaction R00354. No gene is listed for this step.

## Further reactions
- Acetyl-CoA => Malonyl-CoA. ATP + Acetyl-CoA + HCO3- <=> ADP + Orthophosphate + Malonyl-CoA (R00742, EC 6.4.1.2). Catalysed by acetyl-CoA carboxylase, biotin carboxylase subunit: SerAS13_4523; acetyl-CoA carboxylase carboxyl transferase subunit alpha: SerAS13_3964; acetyl-CoA carboxylase carboxyl transferase subunit beta: SerAS13_3532; acetyl-CoA carboxylase biotin carboxyl carrier protein: SerAS13_4522.
- (S)-Methylmalonyl-CoA => (R)-Methylmalonyl-CoA. (R)-Methylmalonyl-CoA <=> (S)-Methylmalonyl-CoA (R02765, EC 5.1.99.1). Catalysed by methylmalonyl-CoA/ethylmalonyl-CoA epimerase: SerAS13_2536.
- CO2 => Formate. CO2 + Hydrogen <=> Formate (R12754, EC 1.17.98.5). Catalysed by formate dehydrogenase (hydrogenase) / hydrogen-dependent carbon dioxide reductase: SerAS13_4322.
- 10-Formyltetrahydrofolate => 5,10-Methenyltetrahydrofolate. 5,10-Methenyltetrahydrofolate + H2O <=> 10-Formyltetrahydrofolate + H+ (R01655, EC 3.5.4.9). Catalysed by methylenetetrahydrofolate dehydrogenase (NADP+) / methenyltetrahydrofolate cyclohydrolase: SerAS13_1097.
- 5,10-Methenyltetrahydrofolate => 5,10-Methylenetetrahydrofolate. 5,10-Methylenetetrahydrofolate + NADP+ <=> 5,10-Methenyltetrahydrofolate + NADPH (R01220, EC 1.5.1.5). Catalysed by methylenetetrahydrofolate dehydrogenase (NADP+) / methenyltetrahydrofolate cyclohydrolase: SerAS13_1097.
- 5,10-Methylenetetrahydrofolate => 5-Methyltetrahydrofolate. 5-Methyltetrahydrofolate + NAD+ <=> 5,10-Methylenetetrahydrofolate + NADH + H+ (R07168, EC 1.5.1.54). Catalysed by methylenetetrahydrofolate reductase (NADH): SerAS13_4881.
- Acetate => Acetyl-CoA. ATP + Acetate + CoA <=> AMP + Diphosphate + Acetyl-CoA (R00235, EC 6.2.1.1). Catalysed by acetyl-CoA synthetase: SerAS13_0258.

## Modules complete in this genome
- Phosphate acetyltransferase-acetate kinase pathway, acetyl-CoA => acetate (M00579)
